oleate biosynthesis II (animals and fungi) in an organism or community that the file does not name
Subsystem of Andres (Talon-Jost/SynCom), a genome-scale metabolic model of an organism or community that the file does not name. It holds 15 reactions and 1 gene.

1. Palmitoyl-CoA hydrolase (rxn00943_c0), EC 3.1.2.2
   H2O + Palmitoyl-CoA -> H+ + CoA + Palmitate  (cytosol)
   KEGG R01274; MetaNetX MNXR99131

2. MGDG specific palmitate delta-7 desaturase  [SP:A8J015_CHLRE] (rxn06134_c0), EC 1.14.19.1
   2 H+ + O2 + strcoa + 2 Ferrocytochrome b5 -> 2 H2O + Oleoyl-CoA + 2 Ferricytochrome b5  (cytosol)
   Genes: gnl_DSMZ_unitig_0_quiver_consensus_256229_255078
   KEGG R02222; MetaNetX MNXR96811

3. Oleoyl-CoA hydrolase (rxn11711_c0), EC 3.1.2.2
   H2O + Oleoyl-CoA -> H+ + CoA + Oleate  (cytosol)
   KEGG R08176; MetaNetX MNXR111750

4. decanoyl-CoA hydrolase (rxn08439_c0), EC 3.1.2.2
   H2O + Decanoyl-CoA -> H+ + CoA + Decanoate  (cytosol)
   MetaNetX MNXR122908

5. lauroyl-CoA hydrolase (rxn08440_c0), EC 3.1.2.2
   H2O + Lauroyl-CoA -> H+ + CoA + ddca  (cytosol)
   MetaNetX MNXR122907

6. myristoyl-CoA hydrolase (rxn08441_c0), EC 3.1.2.2
   H2O + Myristoyl-CoA -> H+ + CoA + Myristic acid  (cytosol)
   MetaNetX MNXR122906

7. Stearoyl-CoA hydrolase (rxn08444_c0), EC 3.1.2.2
   H2O + strcoa -> H+ + CoA + ocdca  (cytosol)
   KEGG R08174; MetaNetX MNXR99133

8. Icosanoyl-CoA hydrolase (rxn11710_c0), EC 3.1.2.2
   H2O + Icosanoyl-CoA -> 2 H+ + CoA + Arachidic acid  (cytosol)
   KEGG R08175; MetaNetX MNXR111749

9. Linoleoyl-CoA hydrolase (rxn11712_c0), EC 3.1.2.2
   H2O + Linoleoyl-CoA -> 2 H+ + CoA + Linoleate  (cytosol)
   KEGG R08177; MetaNetX MNXR99136

10. rxn11713 (rxn11713_c0), EC 3.1.2.2
   H2O + alpha-Linolenoyl-CoA -> 2 H+ + CoA + Linolenate  (cytosol)
   KEGG R08178; MetaNetX MNXR99138

11. rxn11714 (rxn11714_c0), EC 3.1.2.2
   H2O + (5Z,8Z,11Z,14Z,17Z)-Icosapentaenoyl-CoA -> 2 H+ + CoA + Eicosapentaenoic acid  (cytosol)
   KEGG R08179; MetaNetX MNXR111751

12. rxn11715 (rxn11715_c0), EC 3.1.2.2
   H2O + (4Z,7Z,10Z,13Z,16Z,19Z)-Docosahexaenoyl-CoA -> 2 H+ + CoA + Docosahexaenoic acid  (cytosol)
   KEGG R08180; MetaNetX MNXR111752

13. rxn11716 (rxn11716_c0), EC 3.1.2.2
   H2O + gamma-Linolenoyl-CoA -> 2 H+ + CoA + Gamolenic acid  (cytosol)
   KEGG R08181; MetaNetX MNXR111753

14. rxn11717 (rxn11717_c0), EC 3.1.2.2
   H2O + 8,11,14-Icosatrienoyl-CoA -> 2 H+ + CoA + 8,11,14-Icosatrienoate  (cytosol)
   KEGG R08182; MetaNetX MNXR111754

15. rxn11718 (rxn11718_c0), EC 3.1.2.2
   H2O + Arachidonyl-CoA -> 2 H+ + CoA + Arachidonate  (cytosol)
   KEGG R08183; MetaNetX MNXR111755